Tepidimicrobiaceae_MAG_07_testmultiplegenomes (TheMEMOLab/SalmonMicrobialGenomeAtlas_SMGA): Exchange and demand reactions
Organism: an organism or community that the file does not name
3 reactions.

Boundary reactions, extracellular space, both ways: Methane; Enterochelin; Fe-enterobactin.